One subsystem of JB_bin_11_pep (JianfengLiu1/Biohydrogen_GEMs_iMeta), a genome-scale metabolic model of an organism or community that the file does not name: 10 reactions and 9 genes.
The model file names no subsystems; reactions are grouped by the subsystem or pathway that their identifiers have in BiGG, VMH, KEGG or MetaCyc, so a group may be only a fragment of its pathway.

1. Phosphoribosylpyrophosphate synthetase, EC 2.7.6.1
   ATP + Alpha-D-Ribose 5-phosphate ⇌ AMP + H+ + 5-Phospho-alpha-D-ribose 1-diphosphate  (cytosol)
   Genes: JB_bin_11_GM002813

2. ATP phosphoribosyltransferase, EC 2.4.2.17
   ATP + 5-Phospho-alpha-D-ribose 1-diphosphate → Diphosphate + 1-(5-Phosphoribosyl)-ATP  (cytosol)

3. Phosphoribosyl-ATP pyrophosphatase, EC 3.6.1.31
   H2O + 1-(5-Phosphoribosyl)-ATP → H+ + Diphosphate + 1-(5-Phosphoribosyl)-AMP  (cytosol)
   Genes: JB_bin_11_GM002034

4. Phosphoribosyl-AMP cyclohydrolase, EC 3.5.4.19
   H2O + 1-(5-Phosphoribosyl)-AMP → 1-(5-Phosphoribosyl)-5-[(5-phosphoribosylamino)methylideneamino]imidazole-4-carboxamide  (cytosol)
   Genes: JB_bin_11_GM002034

5. 1-(5-phosphoribosyl)-5-[(5-phosphoribosylamino)methylideneamino)imidazole-4-carboxamide isomerase, EC 5.3.1.16
   1-(5-Phosphoribosyl)-5-[(5-phosphoribosylamino)methylideneamino]imidazole-4-carboxamide ⇌ 5-[(5-phospho-1-deoxyribulos-1-ylamino)methylideneamino]-1-(5-phosphoribosyl)imidazole-4-carboxamide  (cytosol)
   Genes: JB_bin_11_GM002032

6. Imidazole-glycerol-3-phosphate synthase, EC 2.4.2.-, 4.1.3.-
   L-Glutamine + 5-[(5-phospho-1-deoxyribulos-1-ylamino)methylideneamino]-1-(5-phosphoribosyl)imidazole-4-carboxamide → 5-Amino-1-(5-Phospho-D-ribosyl)imidazole-4-carboxamide + D-erythro-1-(Imidazol-4-yl)glycerol 3-phosphate + L-Glutamate + H+  (cytosol)
   Genes: JB_bin_11_GM002030 or JB_bin_11_GM002033

7. Imidazoleglycerol-phosphate dehydratase, EC 4.2.1.19
   D-erythro-1-(Imidazol-4-yl)glycerol 3-phosphate → H2O + 3-(Imidazol-4-yl)-2-oxopropyl phosphate  (cytosol)
   Genes: JB_bin_11_GM002583

8. Histidinol-phosphate transaminase, EC 2.6.1.9
   L-Glutamate + 3-(Imidazol-4-yl)-2-oxopropyl phosphate → 2-Oxoglutarate + L-Histidinol phosphate  (cytosol)
   Genes: JB_bin_11_GM002584

9. Histidinol-phosphatase, EC 3.1.3.15
   H2O + L-Histidinol phosphate → L-Histidinol + Phosphate  (cytosol)
   Genes: JB_bin_11_GM000778 or JB_bin_11_GM002583

10. Histidinol dehydrogenase, EC 1.1.1.23
   H2O + L-Histidinol + 2 NAD+ → 3 H+ + L-Histidine + 2 NADH  (cytosol)
   Genes: JB_bin_11_GM002590

Genes: JB_bin_11_GM002590, JB_bin_11_GM000778, JB_bin_11_GM002583, JB_bin_11_GM002584, JB_bin_11_GM002030, JB_bin_11_GM002033, JB_bin_11_GM002034, JB_bin_11_GM002032, JB_bin_11_GM002813

Subsystem: Histidine metabolism